# Exopolysaccharide biosynthesis - Burkholderia pseudomallei 1106a
KEGG pathway bpl00543
Organism: Burkholderia pseudomallei 1106a (Prokaryotes > Bacteria > Betaproteobacteria > Burkholderia)
The steps and any description are KEGG's general ones. This genome's genes are matched to them by orthology.
Only part of this genome's gene assignments is listed here.
Class: Metabolism > Glycan biosynthesis and metabolism

Extracellular polysaccharides or exopolysaccharides (EPS) are diverse macromolecules synthesized by microorganisms and secreted into the surrounding environment. Major parts of biofilms for bacterial communities are formed by exopolysaccharides, such as colonic acid, alginate, Psl polysaccharide, poly-N-acetyl-glucosamine and vibrio polysaccharide. Other examples of EPSs include amylovoran and stewartan in plant-pathogenic bacteria, as well as industrially used xanthan.

## Genes
cysE (BURPS1106A_2602): serine O-acetyltransferase [K00640; EC 2.3.1.30]
BURPS1106A_A0049: serine O-acetyltransferase [K00640; EC 2.3.1.30]
BURPS1106A_A1821: putative serine O-acetyltransferase [K00640; EC 2.3.1.30]
cysE (BURPS1106A_3255): putative colanic acid biosynthesis acetyltransferase WcaB [K03819; EC 2.3.1.-]
